Fructose and mannose metabolism in an organism or community that the file does not name
Subsystem of 1496.5988.PATRIC.KEGGprot.bhi (csbl/cdifficile_diet_interactions), a genome-scale metabolic model of an organism or community that the file does not name. It holds 22 reactions and 78 genes.
The model file names no subsystems; reactions are grouped by the subsystem or pathway that their identifiers have in BiGG, VMH, KEGG or MetaCyc, so a group may be only a fragment of its pathway.
Gene identifiers with a prefix, such as esx:ESOMN_v1c03080, appear to be sequence matches in KEGG and can belong to other species.

reaction | equation | compartment | EC | gene rule | PMID
rxn06224_c: Protein-N(pai)-phosphohistidine:sugar N(pai)-phosphotransferase | D-Mannitol + Protein N-pros-phosphohistidine ⇌ 1-O-phosphonato-D-mannitol + Protein histidine | cytosol | 2.7.1.69 | esx:ESOMN_v1c03080 or cdc:CD196_2177 or cdf:CD630_23320 or dat:HRM2_08670 | -
rxn06348_c: Protein-N(pai)-phosphohistidine:sugar N(pai)-phosphotransferase | D-Fructose + Protein N-pros-phosphohistidine ⇌ D-fructose-1-phosphate + Protein histidine | cytosol | 2.7.1.69 | cdf:CD630_02060 or lae:LBAT_0788 or far:ABE41_017920 or pdc:CDIF630_03417 or bpu:BPUM_0217 or cdf:CD630_31340 or pdc:CDIF630_03298 or cdf:CD630_25660 or ciu:G4D55_20140 or cdc:CD196_2334 or roc:HF520_02025 or gwc:GWCH70_3394 or puf:UFO1_3332 or cdc:CD196_2867 or tep:TepRe1_2251 or cdf:CD630_30150 or cdf:CD630_22690 or hli:HLI_15845 or cdf:CD630_30140 or cdf:CD630_25670 | -
rxn30019_c: Fructose-1-Phosphate Kinase | ATP + D-fructose-1-phosphate ⇌ D-fructose-1,6-bisphosphate + ADP + H+ | cytosol | 2.7.1.56 | cdc:CD196_2125 | -
rxn38459_c: D-Fructose 1-phosphate D-glyceraldehyde-3-phosphate-lyase | D-fructose-1-phosphate ⇌ D-Glyceraldehyde + Glycerone-phosphate | cytosol | 4.1.2.13 | cdc:CD196_0388 or cdc:CD196_2932 | -
rxn31851_c: L-Fuculose-1-Phosphate Lactaldehyde-Lyase | L-Fuculose1-phosphate ⇌ L-Lactaldehyde + Glycerone-phosphate | cytosol | 4.1.2.17 | cdf:CD630_00450 or cdf:CD630_22770 | -
rxn01621_c: L-Rhamnulose-1-phosphate lactaldehyde-lyase | L-Rhamnulose 1-phosphate ⇌ Glycerone-phosphate + L-Lactaldehyde | cytosol | 4.1.2.19 | ceu:A7L45_04855 | -
rxn06983_c: Protein-N(pai)-phosphohistidine:sugar N(pai)-phosphotransferase | Sorbitol + Protein N-pros-phosphohistidine ⇌ D-mannitol-1-phosphate + Protein histidine | cytosol | 2.7.1.69 | cdf:CD630_24140 or cdf:CD630_24170 or pdc:CDIF630_00884 or cdf:CD630_07640 or cdf:CD630_07670 or pdc:CDIF630_00883 or cdf:CD630_24180 | -
rxn15354_c: D-Mannitol-1-Phosphate:Nad+ 5-Oxidoreductase | NAD + D-mannitol-1-phosphate ⇌ NADH + H+ + 6-O-phosphonato-beta-D-fructofuranose | cytosol | 1.1.1.140 | cdf:CD630_23310 | -
rxn32684_c: D-mannose-6-phosphate aldose-ketose-isomerase | D-mannose-6-phosphate ⇌ 6-O-phosphonato-beta-D-fructofuranose | cytosol | 5.3.1.8 | pyn:PNA2_1456 or cdf:CD630_24910 or doa:AXF15_09265 | -
rxn15298_c: Diphosphate:Beta-D-Fructose-6-Phosphate 1-Phosphotransferase | PPi + 6-O-phosphonato-beta-D-fructofuranose ⇌ Phosphate + H+ + 1,6-di-O-phosphonato-beta-D-fructofuranose | cytosol | 2.7.1.90 | cdf:CD630_31100 | -
rxn32658_c: ATP:D-fructose 6-phosphotransferase | ATP + D-Fructose ⇌ ADP + H+ + 6-O-phosphonato-beta-D-fructofuranose | cytosol | 2.7.1.1, 2.7.1.4 | cdf:CD630_18060 | -
rxn15656_c: D-sorbitol-6-phosphate:NAD 2-oxidoreductase | NAD + D-mannitol-1-phosphate ⇌ NADH + H+ + D-fructose-6-phosphate | cytosol | 1.1.1.140 | cdf:CD630_07680 | -
rxn15351_c: Protein-N(pai)-phosphohistidine:sugar N(pai)-phosphotransferase | beta-D-Mannose + Protein N-pros-phosphohistidine ⇌ D-mannose-6-phosphate + Protein histidine | cytosol | 2.7.1.69 | abae:CL176_08740 or cdf:CD630_04910 or cdf:CD630_30700 or lca:LSEI_2776 or cdc:CD196_0451 or lzh:D1B17_12095 or cdf:CD630_02840 or cdf:CD630_32780 or lcs:LCBD_0389 or bcoa:BF29_3047 or cdf:CD630_10740 or tto:Thethe_01739 or pdc:CDIF630_03351 or cdf:CD630_30690 or cdf:CD630_32770 or bcl:ABC4073 or tep:TepRe1_1697 or pdc:CDIF630_03350 or cdf:CD630_04930 | -
rxn32754_c: D-Mannose 6-phosphate 1,6-phosphomutase | D-Mannose1-phosphate ⇌ D-mannose-6-phosphate | cytosol | 5.4.2.8 | lmf:LMOf2365_1901 | -
rxn06578_c: Protein-N(pai)-phosphohistidine:sugar N(pai)-phosphotransferase | L-Sorbose + Protein N-pros-phosphohistidine ⇌ L-Sorbose 1P + Protein histidine | cytosol | 2.7.1.69 | cdy:F3K33_23370 | -
rxn32387_c: alpha-D-Glucose aldose-ketose-isomerase | ALPHA-D-GLUCOSE ⇌ D-Fructose | cytosol | 5.3.1.5 | cdf:CD630_30640 | -
rxn00634_c: D-Glucitol:NAD+ 2-oxidoreductase | NAD + Sorbitol ⇌ NADH + H+ + D-Fructose | cytosol | 1.1.1.124, 1.1.1.138, 1.1.1.14 | cdf:CD630_23230 or cdf:CD630_22790 or cdf:CD630_04900 or cdf:CD630_23240 | -
rxn33633_c: Mannose-1-Phosphate Guanylyltransferase | GTP + D-Mannose1-phosphate → GDP-mannose + PPi | cytosol | 2.7.7.13 | pyn:PNA2_1456 or cdf:CD630_27790 or doa:AXF15_09265 or ful:C4N20_04100 | -
rxn08113_c: D-Allose-6-Phosphate Aldose-Ketose-Isomerase | D-Allose 6-phosphate ⇌ Allulose 6-phosphate | cytosol | 5.3.1.- | cdf:CD630_34800 or hor:Hore_17930 or cdf:CD630_23200 | -
rxn15338_c: L-Rhamnose ketol-isomerase | alpha-L-Rhamnose ⇌ L-Rhamnulose | cytosol | 5.3.1.14 | cbe:Cbei_0446 | -
rxn02161_c: ATP:L-rhamnulose 1-phosphotransferase | ATP + L-Rhamnulose ⇌ ADP + H+ + L-Rhamnulose 1-phosphate | cytosol | 2.7.1.5 | csr:Cspa_c38180 | -
rxn14044_c: L-fucose:NAD+ 1-oxidoreductase | L-Fucose + NAD ⇌ L-Fucono-1,5-lactone + NADH + H+ | cytosol | 1.1.1.122 | rxy:Rxyl_3006 | -